One subsystem of AGORA2 Escherichia coli DEC3F, a genome-scale metabolic model of Escherichia coli DEC3F, version 2.01: 13 reactions and 22 genes.

1. Alanine Racemase, EC 5.1.1.1
   L-alanine <=> D-alanine  (cytosol)
   Genes: 868148.3.1828.peg or 868148.3.5139.peg

2. D-alanine--D-alanine ligase (EC 6.3.2.4)
   2 D-alanine + ATP => ADP + D-Alanyl-D-alanine + H+ + phosphate  (cytosol)

3. D-Amino acid dehydrogenase, EC 1.4.99.1
   D-alanine + FAD + H2O => FADH2 + Ammonium + Pyruvate  (cytosol)
   Genes: WP_001266908.1 or BC72_RS16285

4. N-Acetyl-L-Aspartate Amidohydrolase, EC 3.5.1.15
   N-acetyl-L-aspartate(2-) + H2O => Acetate + L-aspartate  (cytosol)
   Genes: BC72_RS12595

5. Argininosuccinate Synthase, EC 6.3.4.5
   L-aspartate + ATP + L-citrulline => AMP + N(omega)-(L-Arginino)succinate + H+ + Diphosphate  (cytosol)
   Genes: 868148.3.4330_23.peg

6. Argininosuccinate Lyase, EC 4.3.2.1
   N(omega)-(L-Arginino)succinate <=> L-arginine + Fumarate  (cytosol)
   Genes: 868148.3.1093_25.peg or 868148.3.5084_26.peg

7. Asparagine Synthase (Glutamine-Hydrolysing), EC 6.3.5.4
   L-aspartate + ATP + L-glutamine + H2O => AMP + L-asparagine + L-glutamate + H+ + Diphosphate  (cytosol)
   Genes: 868148.3.989_11.peg

8. L Aspartate ammonia ligase ADP forming
   L-aspartate + ATP + Ammonium <=> ADP + L-asparagine + H+ + phosphate  (cytosol)
   Genes: BC72_RS05990

9. L-Asparagine:hydroxylamine gamma-aspartyltransferase
   L-asparagine + H+ + Hydroxylamine <=> L-Aspartylhydroxamate + Ammonium  (cytosol)
   Genes: WP_000785835.1

10. L-Asparagine Amidohydrolase / Cyanoamino Acid Metabolism / Nitrogen Metabolism Ec:3.5.1.1 Ec:3.5.1.38
   L-asparagine + H2O => L-aspartate + Ammonium  (cytosol)
   Genes: 868148.3.2659_16.peg or 868148.3.4100_15.peg

11. L-aspartase, EC 4.3.1.1
   L-aspartate => Fumarate + Ammonium  (cytosol)
   Genes: BC72_RS00325 or WP_000069437.1

12. Aspartate Transaminase, EC 2.6.1.1
   2-Oxoglutarate + L-aspartate <=> L-glutamate + Oxaloacetate  (cytosol)
   Genes: 868148.3.1366.peg or 868148.3.2201.peg or 868148.3.2202.peg or 868148.3.246.peg or 868148.3.248.peg

13. threo-3-hydroxy-L-aspartate ammonia-lyase
   threo-3-Hydroxy-L-aspartate <=> Ammonium + Oxaloacetate  (cytosol)
   Genes: WP_000695041.1 or BC72_RS19670

Subsystem: Alanine and aspartate metabolism